A KEGG organism pathway
Organism: Halomonas sp. A3H3 (Prokaryotes > Bacteria > other Gammaproteobacteria > Halomonas)
The steps and any description are KEGG's general ones. This genome's genes are matched to them by orthology.
Only part of this genome's gene assignments is listed here.

Reactions
3-[(3aS,4S,5R,7aS)-5-Hydroxy-7a-methyl-1-oxooctahydro-1H-inden-4-yl]-3-oxopropanoyl-CoA => Acetyl-CoA + (3aS,4S,5R,7aS)-5-Hydroxy-7a-methyl-1-oxooctahydro-1H-indene-4-carboxyl-CoA. 3-[(3aS,4S,5R,7aS)-5-Hydroxy-7a-methyl-1-oxooctahydro-1H-inden-4-yl]-3-oxopropanoyl-CoA + CoA <=> (3aS,4S,5R,7aS)-5-Hydroxy-7a-methyl-1-oxooctahydro-1H-indene-4-carboxyl-CoA + Acetyl-CoA (R13479, EC 2.3.1.16). Catalysed by acetyl-CoA acyltransferase: paaE (HALA3H3_800022).
9-Carboxy-6-methyl-3,7-dioxononanoyl-CoA => Acetyl-CoA + 7-Carboxy-4-methyl-5-oxoheptanoyl-CoA. 9-Carboxy-6-methyl-3,7-dioxononanoyl-CoA + CoA <=> 7-Carboxy-4-methyl-5-oxoheptanoyl-CoA + Acetyl-CoA (R13483, EC 2.3.1.16). Catalysed by acetyl-CoA acyltransferase: paaE.
3,24-Dioxocholest-4-en-26-oyl-CoA => Propanoyl-CoA + 3-Oxochol-4-en-24-oyl-CoA. 3,24-Dioxocholest-4-en-26-oyl-CoA + CoA <=> 3-Oxochol-4-en-24-oyl-CoA + Propanoyl-CoA (R13467, EC 2.3.1.16). Catalysed by acetyl-CoA acyltransferase: paaE.
3,22-Dioxochol-4-en-24-oyl-CoA => Acetyl-CoA + 3-Oxopregnene-20-carboxyl-CoA. 3,22-Dioxochol-4-en-24-oyl-CoA + CoA <=> 3-Oxopregnene-20-carboxyl-CoA + Acetyl-CoA (R13471, EC 2.3.1.16). Catalysed by acetyl-CoA acyltransferase: paaE.

Name of this pathway: Steroid degradation - Halomonas sp. A3H3
KEGG pathway haah00984
Class: Metabolism > Xenobiotics biodegradation and metabolism
